SRR9274595.asm1 (Gibbons-Lab/2021_microbiome_course_data): Vitamin B6 metabolism
Organism: an organism or community that the file does not name
3 reactions and 1 gene.
The model file names no subsystems; reactions are grouped by the subsystem or pathway that their identifiers have in BiGG, VMH, KEGG or MetaCyc, so a group may be only a fragment of its pathway.

1. P52O
   2-Oxoglutarate + Pyridoxamine 5'-phosphate => D-Glutamate + Pyridoxal 5'-phosphate  (cytosol)

2. Pyridoxine oxidase (PYDXNO), EC 1.1.3.12, 1.4.3.5
   O2 + Pyridoxine => Hydrogen peroxide + Pyridoxal  (cytosol)

3. Pyridoxine:NADP+ 4-oxidoreductase (PYDXOR), EC 1.1.1.65
   H+ + Nicotinamide adenine dinucleotide phosphate - reduced + Pyridoxal => Nicotinamide adenine dinucleotide phosphate + Pyridoxine  (cytosol)
   Genes: k141_61_4